One subsystem of Pseudomonas putida KT2440 merged with RP_model_1_4 (brsynth/rptools), a genome-scale metabolic model of Pseudomonas putida KT2440: 6 reactions and 5 genes.

reaction | equation | compartment | EC | gene rule | PMID
R77CEF789 | diphosphate + UDP-D-glucose ⇌ H(+) + UTP + D-glucopyranose 1-phosphate(2-) | cytoplasm | 2.7.7.64, 2.7.7.9 | Q88GA4_PSEPK | -
RCEB7D709 | H(+) + UTP + N-acetyl-alpha-D-glucosamine 1-phosphate → diphosphate + UDP-N-acetyl-alpha-D-glucosamine | cytoplasm | 2.7.7.23 | GLMU_PSEPK | -
R802C2BCE | UDP-N-acetyl-alpha-D-glucosamine + phosphoenolpyruvate → UDP-N-acetyl-3-O-(1-carboxyvinyl)-alpha-D-glucosamine + phosphate | cytoplasm | 2.5.1.7 | MURA_PSEPK | -
R30601BA8 | H(+) + UDP-N-acetyl-3-O-(1-carboxyvinyl)-alpha-D-glucosamine + NADPH → NADP(+) + UDP-N-acetyl-alpha-D-muramate | cytoplasm | 1.3.1.98 | MURB_PSEPK | -
RB731764F | D-glucosamine 6-phosphate ⇌ alpha-D-glucosamine 1-phosphate | cytoplasm | 5.4.2.10 | GLMM_PSEPK | -
R52DA2DF9 | acetyl-CoA + alpha-D-glucosamine 1-phosphate → H(+) + CoA + N-acetyl-alpha-D-glucosamine 1-phosphate | cytoplasm | 2.3.1.157 | GLMU_PSEPK | -

Genes: MURB_PSEPK, GLMU_PSEPK, Q88GA4_PSEPK, MURA_PSEPK, GLMM_PSEPK

Subsystem: kegg:Amino sugar and nucleotide sugar metabolism